KBase model GCF_000214825.1: Transport, extracellular
Organism: Thiomicrospira cyclica ALM1
3 reactions and 2 genes.
The model file names no subsystems; reactions are grouped by the subsystem or pathway that their identifiers have in BiGG, VMH, KEGG or MetaCyc, so a group may be only a fragment of its pathway.

1. L-lactate reversible transport via proton symport
   H+ [extracellular space] + L-Lactate [extracellular space] <-> H+ [cytosol] + L-Lactate [cytosol]
   Genes: THICY_RS06730

2. phosphate transport in/out via three Na+ symporter, EC 2.A.58.-.-
   Phosphate [extracellular space] + 3 Na+ [extracellular space] <-> Phosphate [cytosol] + 3 Na+ [cytosol]
   Genes: THICY_RS08285

3. calcium transport in/out via proton antiporter, EC 2.A.19.-.-
   Ca2+ [extracellular space] + H+ [cytosol] -> Ca2+ [cytosol] + H+ [extracellular space]

Genes: THICY_RS06730, THICY_RS08285